# Triacylglycerol metabolism TG(18:0/18:0/18:0) (PW007843)

Organism: Saccharomyces cerevisiae S288C
Source: YMDB

## Proteins
Diacylglycerol O-acyltransferase 1 (DGA1, YOR245C, Q08650); Probable 1-acyl-sn-glycerol-3-phosphate acyltransferase (SLC1, YDL052C, P33333); Glycerol-3-phosphate O-acyltransferase 1 (GPT1, YBL011W, P32784); Glycerol-3-phosphate O-acyltransferase 2 (GPT2, YKR067W, P36148); Lysophospholipid acyltransferase (ALE1, YOR175C, Q08548); CTP-dependent diacylglycerol kinase 1 (DGK1, YOR311C, Q12382); Sterol esterase TGL1 (TGL1, YKL140W, P34163); Lipase 2 (TGL2, YDR058C, P54857); Lipase 3 (TGL3, YMR313C, P40308); Lipase 5 (TGL5, YOR081C, Q12043); Lipase 4 (TGL4, YKR089C, P36165); Monoglyceride lipase (YJU3, YKL094W, P28321); Phosphatidic acid phosphohydrolase 1 (PAH1, YMR165C, P32567); Lysophosphatidic acid:oleoyl-CoA acyltransferase 1 (LOA1, YPR139C, Q06508)

## Metabolites
Coenzyme A; CDP; Palmitic acid; Glycerol 3-phosphate; Cytidine triphosphate; Glycerol; cerotic acid; hydron; water; phosphate; TG(18:0/18:0/18:0); PA(16:0/16:1(9Z)); DG(18:0/18:0/0:0); LPA(18:0/0:0); MG(18:0/0:0/0:0); PA(18:0/18:0)

## Reactions of these enzymes among the pathway's metabolites
1. DG(18:0/18:0/0:0) + Cytidine triphosphate => PA(18:0/18:0) + Hydrogen Ion + CDP; enzyme: CTP-dependent diacylglycerol kinase 1 (DGK1)
2. PA(18:0/18:0) + Water => DG(18:0/18:0/0:0) + Phosphate; enzyme: Phosphatidic acid phosphohydrolase 1 (PAH1)
3. DG(18:0/18:0/0:0) + water => hydron + Palmitic acid + MG(18:0/0:0/0:0); enzyme: Lipase 3 (TGL3)
4. MG(18:0/0:0/0:0) + water => Palmitic acid + hydron + Glycerol; enzyme: Monoglyceride lipase (YJU3)